A KEGG organism pathway
Organism: Virgibacillus sp. SK37 (Prokaryotes > Bacteria > Bacilli > Virgibacillus)
Projected from a reference pathway through KEGG orthologs, so not all of it need apply to this organism.

## Genes
* X953_09300: preprotein translocase subunit SecD [K12257]
* X953_00605: preprotein translocase subunit SecE [K03073]
* X953_13765: preprotein translocase subunit SecG [K03075]
* secY (X953_00780): preprotein translocase subunit SecY [K03076]
* X953_09275: preprotein translocase subunit YajC [K03210]
* X953_15275: OxaA precursor [K03217]
* X953_19770: OxaA precursor [K03217]
* secA (X953_14060): preprotein translocase subunit SecA [K03070; EC 7.4.2.8]
* X953_12085: cell division protein FtsY [K03110]
* X953_12075: signal recognition particle protein Srp54 [K03106; EC 3.6.5.4]
* X953_14845: TAT family twin arginine targeting transporter [K03116]
* X953_00120: prohead protease [K03116]
* tatA (X953_11170): preprotein translocase subunit TatA [K03116]
* X953_11175: primosome subunit DnaD [K03116]
* X953_14850: Sec-independent protein translocase TatCD [K03118]
* X953_11180: preprotein translocase subunit TatC [K03118]

Name of this pathway: Bacterial secretion system - Virgibacillus sp. SK37
KEGG pathway vir03070
Class: Environmental Information Processing > Membrane transport
